Cardiolipin Biosynthesis CL(i-13:0/i-15:0/i-18:0/i-13:0) (SMP0058086, PW059011)

Organism: Homo sapiens
Category: Metabolite Pathway / Disease

Description:
Cardiolipin (CL) is an important component of the inner mitochondrial membrane where it constitutes about 20% of the total lipid composition. It is essential for the optimal function of numerous enzymes that are involved in mitochondrial energy metabolism. (Wikipedia) Cardiolipin biosynthesis occurs mainly in the mitochondria, but there also exists an alternative synthesis route for CDP-diacylglycerol that takes place in the endoplasmic reticulum. This second route may supplement this pathway. All membrane-localized enzymes are coloured dark green in the image. First, dihydroxyacetone phosphate (or glycerone phosphate) from glycolysis is used by the cytosolic enzyme glycerol-3-phosphate dehydrogenase [NAD(+)] to synthesize sn-glycerol 3-phosphate. Second, the mitochondrial outer membrane enzyme glycerol-3-phosphate acyltransferase esterifies an acyl-group to the sn-1 position of sn-glycerol 3-phosphate to form 1-acyl-sn-glycerol 3-phosphate (lysophosphatidic acid or LPA). Third, the enzyme 1-acyl-sn-glycerol-3-phosphate acyltransferase converts LPA into phosphatidic acid (PA or 1,2-diacyl-sn-glycerol 3-phosphate) by esterifying an acyl-group to the sn-2 position of the glycerol backbone. PA is then transferred to the inner mitochondrial membrane to continue cardiolipin synthesis. Fourth, magnesium-dependent phosphatidate cytidylyltransferase catalyzes the conversion of PA into CDP-diacylglycerol. Fifth, CDP-diacylglycerol--glycerol-3-phosphate 3-phosphatidyltransferase synthesizes phosphatidylglycerophosphate (PGP). Sixth, phosphatidylglycerophosphatase and protein-tyrosine phosphatase dephosphorylates PGP to form phosphatidylglycerol (PG). Last, cardiolipin synthase catalyzes the synthesis of cardiolipin by transferring a phosphatidyl group from a second CDP-diacylglycerol to PG. It requires a divalent metal cation cofactor. Newly synthesized cardiolipins undergo remodeling, a process carried out by the enzyme tafazzin. A mutated tafazzin gene disrupts this post-synthetic remodeling and causes Barth syndrome (BTHS), an X-linked human disease (PMID: 16973164). BTHS patients seem to lack acyl specificity and consequently, many potential cardiolipin species can exist (PMID: 16226238).

Reactions:
1. NADH + Dihydroxyacetone phosphate + Hydrogen Ion => NAD + Glycerol 3-phosphate; enzyme: Glycerol-3-phosphate dehydrogenase [NAD(+)], cytoplasmic (GPD1)
2. Isotridecanoyl-CoA + Glycerol 3-phosphate => Coenzyme A + LPA(i-13:0/0:0); enzyme: Glycerol-3-phosphate acyltransferase 1, mitochondrial (GPAM)
3. LPA(i-13:0/0:0) + Isopentadecanoyl-CoA => Coenzyme A + PA(i-13:0/i-15:0); enzyme: 1-acyl-sn-glycerol-3-phosphate acyltransferase epsilon (AGPAT5)
4. PA(i-13:0/i-15:0) + Cytidine triphosphate => CDP-DG(i-13:0/i-15:0) + Pyrophosphate; enzyme: Phosphatidate cytidylyltransferase 2 (CDS2); EC 2.7.7.41
5. CDP-DG(i-13:0/i-15:0) + Glycerol 3-phosphate => Cytidine monophosphate + PGP(i-13:0/i-15:0); enzyme: CDP-diacylglycerol--glycerol-3-phosphate 3-phosphatidyltransferase, mitochondrial (PGS1); EC 2.7.8.5
6. Water + PGP(i-13:0/i-15:0) => PG(i-13:0/i-15:0) + Phosphate; enzyme: Phosphatidylglycerophosphatase and protein-tyrosine phosphatase 1 (PTPMT1)
7. PG(i-13:0/i-15:0) + CDP-DG(i-18:0/i-13:0) => Cytidine monophosphate + CL(i-13:0/i-15:0/i-18:0/i-13:0); enzyme: Cardiolipin synthase (CRLS1)

Linked pathways:
Glycolysis via Dihydroxyacetone phosphate

Proteins:
Phosphatidate cytidylyltransferase 2 (CDS2, O95674); Cardiolipin synthase (CRLS1, Q9UJA2); CDP-diacylglycerol--glycerol-3-phosphate 3-phosphatidyltransferase, mitochondrial (PGS1, Q32NB8); Glycerol-3-phosphate acyltransferase 1, mitochondrial (GPAM, Q9HCL2); Glycerol-3-phosphate dehydrogenase [NAD(+)], cytoplasmic (GPD1, P21695); Phosphatidylglycerophosphatase and protein-tyrosine phosphatase 1 (PTPMT1, Q8WUK0); 1-acyl-sn-glycerol-3-phosphate acyltransferase epsilon (AGPAT5, Q9NUQ2)

Metabolites:
CDP-DG(i-13:0/i-15:0); CDP-DG(i-18:0/i-13:0); CL(i-13:0/i-15:0/i-18:0/i-13:0); Coenzyme A; Cytidine monophosphate; Cytidine triphosphate; Dihydroxyacetone phosphate; Glycerol 3-phosphate; Hydrogen Ion; Isopentadecanoyl-CoA; Isotridecanoyl-CoA; LPA(i-13:0/0:0); NAD; NADH; PA(i-13:0/i-15:0); PG(i-13:0/i-15:0); PGP(i-13:0/i-15:0); Phosphate; Pyrophosphate; Water

References:
PMID 16678169, PMID 21173190, PMID 22409430, PMID 18238778, PMID 16460752, PMID 24549054, PMID 7772607, PMID 14702039, PMID 17974005